One subsystem of blankName (saracardoso/Metabolic_Models), a genome-scale metabolic model of Homo sapiens: 30 reactions and 6 genes.

1. MAR02152, EC 2.3.1.85, 2.3.1.179
   acetyl-[ACP] + H+ + malonyl-[ACP] -> [ACP] + acetoacetyl-[ACP] + CO2  (cytosol)
   Genes: OXSM or FASN
   Evidence: PMID 11750882, 4452359, 6137188, 7567999, 7834997, 8962082

2. MAR02153, EC 2.3.1.85, 2.3.1.86, 1.1.1.100
   acetoacetyl-[ACP] + H+ + NADPH -> (R)-3-hydroxybutanoyl-[ACP] + NADP+  (cytosol)
   Genes: FASN
   Evidence: PMID 11750882, 4452359, 6137188, 7567999, 7834997, 8962082

3. MAR02154, EC 2.3.1.85, 4.2.1.59
   (R)-3-hydroxybutanoyl-[ACP] -> but-2-enoyl-[ACP] + H2O  (cytosol)
   Genes: FASN
   Evidence: PMID 6137188, 8962082

4. MAR02155, EC 2.1.3.85, 1.3.1.39
   but-2-enoyl-[ACP] + H+ + NADPH -> butyryl-[ACP] + NADP+  (cytosol)
   Genes: PECR or MECR or FASN

5. MAR02156, EC 2.3.1.85, 2.3.1.41, 2.3.1.179
   butyryl-[ACP] + H+ + malonyl-[ACP] -> [ACP] + 3-oxohexanoyl-[ACP] + CO2  (cytosol)
   Genes: OXSM or FASN
   Evidence: PMID 11750882, 4452359, 6137188, 7567999, 7834997, 8962082

6. MAR02157, EC 2.3.1.85, 2.3.1.86, 1.1.1.100
   3-oxohexanoyl-[ACP] + H+ + NADPH -> D-3-hydroxyhexanoyl-[ACP] + NADP+  (cytosol)
   Genes: FASN
   Evidence: PMID 11750882, 4452359, 6137188, 7567999, 7834997, 8962082

7. MAR02158, EC 2.3.1.85, 4.2.1.59
   D-3-hydroxyhexanoyl-[ACP] -> (2E)-hexenoyl-[ACP] + H2O  (cytosol)
   Genes: FASN
   Evidence: PMID 7567999

8. MAR02159, EC 2.3.1.85, 1.3.1.39
   (2E)-hexenoyl-[ACP] + H+ + NADPH -> hexanoyl-[ACP] + NADP+  (cytosol)
   Genes: FASN
   Evidence: PMID 7567999

9. MAR02160, EC 2.3.1.85, 2.3.1.41, 2.3.1.179
   H+ + hexanoyl-[ACP] + malonyl-[ACP] -> [ACP] + 3-oxooctanoyl-[ACP] + CO2  (cytosol)
   Genes: OXSM or FASN
   Evidence: PMID 11750882, 4452359, 6137188, 7567999, 7834997, 8962082

10. MAR02161, EC 2.3.1.85, 2.3.1.86, 1.1.1.100
   3-oxooctanoyl-[ACP] + H+ + NADPH -> (R)-3-hydroxyoctanoyl-[ACP] + NADP+  (cytosol)
   Genes: FASN
   Evidence: PMID 11750882, 4452359, 6137188, 7567999, 7834997, 8962082

11. MAR02162, EC 2.3.1.85, 4.2.1.59
   (R)-3-hydroxyoctanoyl-[ACP] -> (2E)-octenoyl-[ACP] + H2O  (cytosol)
   Genes: FASN
   Evidence: PMID 7567999

12. MAR02163, EC 2.3.1.85, 1.3.1.39
   (2E)-octenoyl-[ACP] + H+ + NADPH -> NADP+ + octanoyl-[ACP]  (cytosol)
   Genes: FASN
   Evidence: PMID 7567999

13. MAR02164, EC 2.3.1.85, 2.3.1.41, 2.3.1.179
   H+ + malonyl-[ACP] + octanoyl-[ACP] -> [ACP] + 3-oxodecanoyl-[ACP] + CO2  (cytosol)
   Genes: OXSM or FASN
   Evidence: PMID 11750882, 4452359, 6137188, 7567999, 7834997, 8962082

14. MAR02165, EC 2.3.1.85, 2.3.1.86, 1.1.1.100
   3-oxodecanoyl-[ACP] + H+ + NADPH -> (R)-3-hydroxydecanoyl-[ACP] + NADP+  (cytosol)
   Genes: FASN
   Evidence: PMID 11750882, 4452359, 6137188, 7567999, 7834997, 8962082

15. MAR02166, EC 2.3.1.85, 4.2.1.59
   (R)-3-hydroxydecanoyl-[ACP] -> (2E)-decenoyl-[ACP] + H2O  (cytosol)
   Genes: FASN
   Evidence: PMID 7567999

16. MAR02167, EC 2.3.1.85, 1.3.1.39
   (2E)-decenoyl-[ACP] + H+ + NADPH -> decanoyl-[ACP] + NADP+  (cytosol)
   Genes: FASN
   Evidence: PMID 7567999

17. MAR02168, EC 2.3.1.85, 2.3.1.41, 2.3.1.179
   decanoyl-[ACP] + H+ + malonyl-[ACP] -> [ACP] + 3-oxododecanoyl-[ACP] + CO2  (cytosol)
   Genes: OXSM or FASN
   Evidence: PMID 11750882, 4452359, 6137188, 7567999, 7834997, 8962082

18. MAR02169, EC 2.3.1.85, 2.3.1.86, 1.1.1.100
   3-oxododecanoyl-[ACP] + H+ + NADPH -> D-3-hydroxydodecanoyl-[ACP] + NADP+  (cytosol)
   Genes: FASN
   Evidence: PMID 11750882, 4452359, 6137188, 7567999, 7834997, 8962082

19. MAR02170, EC 2.3.1.85, 4.2.1.59
   D-3-hydroxydodecanoyl-[ACP] -> (2E)-dodecenoyl-[ACP] + H2O  (cytosol)
   Genes: FASN
   Evidence: PMID 7567999

20. MAR02171, EC 2.3.1.85, 1.3.1.39
   (2E)-dodecenoyl-[ACP] + H+ + NADPH -> dodecanoyl-[ACP] + NADP+  (cytosol)
   Genes: FASN
   Evidence: PMID 7567999

21. MAR02173, EC 2.3.1.85, 2.3.1.41, 2.3.1.179
   dodecanoyl-[ACP] + H+ + malonyl-[ACP] -> [ACP] + 3-oxotetradecanoyl-[ACP] + CO2  (cytosol)
   Genes: OXSM or FASN
   Evidence: PMID 11750882, 4452359, 6137188, 7567999, 7834997, 8962082

22. MAR02174, EC 2.3.1.85, 2.3.1.86, 1.1.1.100
   3-oxotetradecanoyl-[ACP] + H+ + NADPH -> HMA + NADP+  (cytosol)
   Genes: FASN
   Evidence: PMID 11750882, 4452359, 6137188, 7567999, 7834997, 8962082

23. MAR02175, EC 2.3.1.85, 4.2.1.59
   HMA -> (2E)-tetradecenoyl-[ACP] + H2O  (cytosol)
   Genes: FASN
   Evidence: PMID 7567999

24. MAR02176, EC 2.3.1.85, 1.3.1.39
   (2E)-tetradecenoyl-[ACP] + H+ + NADPH -> NADP+ + tetradecanoyl-[ACP]  (cytosol)
   Genes: FASN
   Evidence: PMID 7567999

25. MAR02178, EC 2.3.1.85, 2.3.1.41, 2.3.1.179
   H+ + malonyl-[ACP] + tetradecanoyl-[ACP] -> [ACP] + 3-oxohexadecanoyl-[ACP] + CO2  (cytosol)
   Genes: OXSM or FASN
   Evidence: PMID 11750882, 4452359, 6137188, 7567999, 7834997, 8962082

26. MAR02179, EC 2.3.1.85, 2.3.1.86, 1.1.1.100
   3-oxohexadecanoyl-[ACP] + H+ + NADPH -> (R)-3-hydroxypalmitoyl-[ACP] + NADP+  (cytosol)
   Genes: FASN
   Evidence: PMID 11750882, 4452359, 6137188, 7567999, 7834997, 8962082

27. MAR02180, EC 2.3.1.85, 4.2.1.59
   (R)-3-hydroxypalmitoyl-[ACP] -> (2E)-hexadecenoyl-[ACP] + H2O  (cytosol)
   Genes: FASN
   Evidence: PMID 7567999

28. MAR02181, EC 2.3.1.85, 1.3.1.39
   (2E)-hexadecenoyl-[ACP] + H+ + NADPH -> hexadecanoyl-[ACP] + NADP+  (cytosol)
   Genes: FASN
   Evidence: PMID 7567999

29. MAR04156, EC 6.4.1.2
   acetyl-CoA + ATP + HCO3- -> ADP + H+ + malonyl-CoA + Pi  (cytosol)
   Genes: ACACB or ACACA
   Evidence: PMID 7732023, 16854592, 18455495, 10677481, 16721829, 17126822, 235695, 24055, 6116153, 6116159, 6116163, 6138355, 7732023, 9099716

30. MAR04295, EC 6.4.1.2
   acetyl-CoA + ATP + HCO3- -> ADP + H+ + malonyl-CoA + Pi  (mitochondria)
   Genes: ACACB
   Evidence: PMID 10677481, 16721829, 17126822, 235695, 24055, 6116153, 6116159, 6116163, 6138355, 7732023, 9099716

Genes: OXSM, FASN, PECR, MECR, ACACB, ACACA

Subsystem: Fatty acid biosynthesis (even-chain)